allOutput (diCenzo-GC/S_meliloti_pSymA_swapping): Pyruvate metabolism
Organism: an organism or community that the file does not name
10 reactions and 18 genes.
The model file names no subsystems; reactions are grouped by the subsystem or pathway that their identifiers have in BiGG, VMH, KEGG or MetaCyc, so a group may be only a fragment of its pathway.

1. Acetyl phosphate phosphohydrolase (rxn00227_c0), EC 3.6.1.7
   H2O + Acetylphosphate => 2 H+ + Phosphate + Acetate  (cytosol)
   Genes: Annotation_Ak83.CDS.2364

2. L-Malate glyoxylate-lyase (CoA-acetylating) (rxn00330_c0), EC 2.3.3.9, 4.1.3.2
   H2O + Acetyl-CoA + Glyoxalate => CoA + H+ + L-Malate  (cytosol)
   Genes: Annotation_Ak83.CDS.14203

3. (S)-Malate:NADP+ oxidoreductase(oxaloacetate-decarboxylating) (rxn00159_c0), EC 1.1.1.38, 1.1.1.39
   NAD + L-Malate => NADH + Pyruvate + CO2  (cytosol)
   Genes: Annotation_Ak83.CDS.12560

4. (R)-Lactate:ferricytochrome-c 2-oxidoreductase (rxn00146), EC 1.1.2.4
   D-Lactate + Cytochrome c3+ <=> H+ + Pyruvate + Cytochrome c2+  (cytosol)
   Genes: Annotation_Ak83.CDS.12925

5. (S)-Lactate:ferricytochrome-c 2-oxidoreductase (rxn00145_c0), EC 1.1.2.3
   2 Cytochrome c3+ + L-Lactate <=> 2 H+ + Pyruvate + 2 Cytochrome c2+  (cytosol)
   Genes: (Annotation_Ak83.CDS.13083 or Annotation_Ak83.CDS.10909 or Annotation_Ak83.CDS.10053) or (Annotation_Ak83.CDS.10045)

6. ATP:pyruvate,orthophosphate phosphotransferase (rxn00151_c0), EC 2.7.9.1
   H+ + Phosphate + ATP + Pyruvate <=> PPi + AMP + Phosphoenolpyruvate  (cytosol)
   Genes: Annotation_Ak83.CDS.11457 or (Annotation_Ak83.CDS.8316)

7. (S)-Malate:NADP+ oxidoreductase(oxaloacetate-decarboxylating) (rxn00161_c0), EC 1.1.1.40
   NADP + L-Malate => NADPH + Pyruvate + CO2  (cytosol)
   Genes: Annotation_Ak83.CDS.10848

8. (S)-lactaldehyde:NAD+ oxidoreductase (rxn01053_c0), EC 1.2.1.-, 1.2.1.21, 1.2.1.22
   NAD + H2O + L-Lactaldehyde <=> NADH + 2 H+ + L-Lactate  (cytosol)
   Genes: (Annotation_Ak83.CDS.14091 or Annotation_Ak83.CDS.10013) or (Annotation_Ak83.CDS.11136 and Annotation_Ak83.CDS.11136)

9. S-(2-Hydroxyacyl)glutathione hydrolase (rxn01274_c0), EC 3.1.2.6
   H2O + (R)-S-Lactoylglutathione => GSH + H+ + D-Lactate  (cytosol)
   Genes: Annotation_Ak83.CDS.13527 or Annotation_Ak83.CDS.2767 or Annotation_Ak83.CDS.10079

10. S Lactoylglutathione methylglyoxal lyase isomerizing (rxn01834_c0), EC 4.4.1.5
   (R)-S-Lactoylglutathione <=> GSH + 2-Oxopropanal  (cytosol)
   Genes: Annotation_Ak83.CDS.12441

Genes: Annotation_Ak83.CDS.12925, Annotation_Ak83.CDS.13083, Annotation_Ak83.CDS.10909, Annotation_Ak83.CDS.10053, Annotation_Ak83.CDS.10045, Annotation_Ak83.CDS.11457, Annotation_Ak83.CDS.8316, Annotation_Ak83.CDS.12560, Annotation_Ak83.CDS.10848, Annotation_Ak83.CDS.2364, Annotation_Ak83.CDS.14203, Annotation_Ak83.CDS.14091, Annotation_Ak83.CDS.10013, Annotation_Ak83.CDS.11136, Annotation_Ak83.CDS.13527, Annotation_Ak83.CDS.2767, Annotation_Ak83.CDS.10079, Annotation_Ak83.CDS.12441